One subsystem of Path2Models BMID000000141825, a genome-scale metabolic model of Sphingobacterium sp. (strain 21): 16 reactions and 21 genes.
The model assigns no subsystems; reactions are grouped by the KEGG pathway of their KEGG reaction, so a group may be only a fragment of its pathway. Arrows are two-way because the pipeline did not curate directions.

1. Pyridoxamine-5'-phosphate:oxygen oxidoreductase (deaminating), EC 1.4.3.5
   H2O + pyridoxamine 5'-phosphate(1-) + dioxygen <=> NH4(+) + pyridoxal 5'-phosphate + hydrogen peroxide  (intracellular)
   Genes: Sph21_3342 or MetaCyc_GH04_2136_MONOMER or MetaCyc_GH04_2159_MONOMER or MetaCyc_GH04_2752_MONOMER or MetaCyc_GH04_3817_MONOMER or MetaCyc_GH04_3388_MONOMER

2. Pyridoxamine:oxygen oxidoreductase (deaminating), EC 1.4.3.5
   H2O + dioxygen + pyridoxaminium(1+) <=> NH4(+) + hydrogen peroxide + pyridoxal  (intracellular)
   Genes: Sph21_3342

3. Pyridoxine:oxygen oxidoreductase (deaminating), EC 1.1.3.12, 1.4.3.5
   dioxygen + pyridoxine <=> hydrogen peroxide + pyridoxal  (intracellular)
   Genes: Sph21_3342

4. Pyridoxine:NADP+ 4-oxidoreductase, EC 1.1.1.65
   H(+) + pyridoxal + NADPH <=> pyridoxine + NADP(+)  (intracellular)
   Genes: Sph21_3342 or MetaCyc_GH04_130_MONOMER or MetaCyc_GH04_2909_MONOMER or MetaCyc_GH04_5066_MONOMER

5. ATP:pyridoxine 5'-phosphotransferase, EC 2.7.1.-, 2.7.1.35
   H(+) + pyridoxine 5'-phosphate(2-) + ADP <=> ATP + pyridoxine  (intracellular)

6. ATP:pyridoxal 5'-phosphotransferase, EC 2.7.1.35
   H(+) + pyridoxal 5'-phosphate + ADP <=> ATP + pyridoxal  (intracellular)

7. Pyridoxal:NAD+ 4-oxidoreductase, EC 1.1.1.107
   H(+) + NADH(2-) + 4-pyridoxolactone <=> pyridoxal + NAD(+)  (intracellular)
   Genes: MetaCyc_GH04_4832_MONOMER

8. NAD-dependent threonine 4-phosphate dehydrogenase, EC 1.1.1.262
   2 H(+) + NADH(2-) + (2S)-2-amino-3-oxo-4-(phosphonatooxy)butanoate <=> 4-(phosphonooxy)-L-threonine + NAD(+)  (intracellular)
   Genes: Sph21_0007 or Sph21_0981 or MetaCyc_GH04_7_MONOMER or MetaCyc_GH04_996_MONOMER

9. 4-phospho-D-erythronate:NAD+ 2-oxidoreductase, EC 1.1.1.290
   H(+) + NADH(2-) + (R)-3-hydroxy-2-oxo-4-(phosphonatoooxy)butanoate <=> 4-O-phosphonato-D-erythronate(3-) + NAD(+)  (intracellular)
   Genes: MetaCyc_GH04_3132_MONOMER

10. D-erythrose 4-phosphate:NAD+ oxidoreductase, EC 1.2.1.72
   H2O + D-erythrose 4-phosphate(2-) + NAD(+) <=> 2 H(+) + NADH(2-) + 4-O-phosphonato-D-erythronate(3-)  (intracellular)
   Genes: MetaCyc_GH04_69_MONOMER

11. O-Phospho-4-hydroxy-L-threonine phospho-lyase (adding water), EC 4.2.3.1
   H2O + 4-(phosphonooxy)-L-threonine <=> 4-hydroxy-L-threonine + phosphate  (intracellular)
   Genes: Sph21_1428

12. O-Phospho-4-hydroxy-L-threonine:2-oxoglutarate aminotransferase, EC 2.6.1.52
   2-oxoglutarate + 4-(phosphonooxy)-L-threonine <=> (R)-3-hydroxy-2-oxo-4-(phosphonatoooxy)butanoate + L-glutamate  (intracellular)
   Genes: Sph21_3090 or MetaCyc_GH04_3131_MONOMER

13. Pyridoxine 5-phosphate:oxygen oxidoreductase, EC 1.4.3.5
   dioxygen + pyridoxine 5'-phosphate(2-) <=> pyridoxal 5'-phosphate + hydrogen peroxide  (intracellular)
   Genes: Sph21_3342 or MetaCyc_GH04_3388_MONOMER

14. pyridoxine 5'-phosphate synthase, EC 2.6.99.2
   H(+) + 2 H2O + pyridoxine 5'-phosphate(2-) + phosphate <=> 3-ammonio-2-oxopropyl phosphate(1-) + 1-deoxy-D-xylulose 5-phosphate(2-)  (intracellular)
   Genes: Sph21_1240 or MetaCyc_GH04_1255_MONOMER

15. R07406, EC 1.1.1.262
   2 H(+) + (2S)-2-amino-3-oxo-4-(phosphonatooxy)butanoate <=> 3-ammonio-2-oxopropyl phosphate(1-) + CO(2)  (intracellular)

16. ATP:pyridoxal 5'-phosphotransferase, EC 2.7.1.35
   H(+) + pyridoxamine 5'-phosphate(1-) + ADP <=> ATP + pyridoxaminium(1+)  (intracellular)

Genes: Sph21_3342, MetaCyc_GH04_2136_MONOMER, MetaCyc_GH04_2159_MONOMER, MetaCyc_GH04_2752_MONOMER, MetaCyc_GH04_3817_MONOMER, MetaCyc_GH04_3388_MONOMER, Sph21_1428, Sph21_0007, Sph21_0981, MetaCyc_GH04_7_MONOMER, MetaCyc_GH04_996_MONOMER, Sph21_3090, MetaCyc_GH04_3131_MONOMER, Sph21_1240, MetaCyc_GH04_1255_MONOMER, MetaCyc_GH04_130_MONOMER, MetaCyc_GH04_2909_MONOMER, MetaCyc_GH04_5066_MONOMER, MetaCyc_GH04_4832_MONOMER, MetaCyc_GH04_3132_MONOMER, MetaCyc_GH04_69_MONOMER

Subsystem: Vitamin B6 metabolism